Cardiolipin Biosynthesis CL(i-12:0/14:0/18:0/19:0) (SMP0309922)

Organism: Mus musculus
Category: Metabolite Pathway / Metabolic

Description
Cardiolipin (CL) is an important component of the inner mitochondrial membrane where it constitutes about 20% of the total lipid composition. It is essential for the optimal function of numerous enzymes that are involved in mitochondrial energy metabolism (Wikipedia). Cardiolipin biosynthesis occurs mainly in the mitochondria, but there also exists an alternative synthesis route for CDP-diacylglycerol that takes place in the endoplasmic reticulum. This second route may supplement this pathway. All membrane-localized enzymes are coloured dark green in the image. First, dihydroxyacetone phosphate (or glycerone phosphate) from glycolysis is used by the cytosolic enzyme glycerol-3-phosphate dehydrogenase [NAD(+)] to synthesize sn-glycerol 3-phosphate. Second, the mitochondrial outer membrane enzyme glycerol-3-phosphate acyltransferase esterifies an acyl-group to the sn-1 position of sn-glycerol 3-phosphate to form 1-acyl-sn-glycerol 3-phosphate (lysophosphatidic acid or LPA). Third, the enzyme 1-acyl-sn-glycerol-3-phosphate acyltransferase converts LPA into phosphatidic acid (PA or 1,2-diacyl-sn-glycerol 3-phosphate) by esterifying an acyl-group to the sn-2 position of the glycerol backbone. PA is then transferred to the inner mitochondrial membrane to continue cardiolipin synthesis. Fourth, magnesium-dependent phosphatidate cytidylyltransferase catalyzes the conversion of PA into CDP-diacylglycerol. Fifth, CDP-diacylglycerol--glycerol-3-phosphate 3-phosphatidyltransferase synthesizes phosphatidylglycerophosphate (PGP). Sixth, phosphatidylglycerophosphatase and protein-tyrosine phosphatase dephosphorylates PGP to form phosphatidylglycerol (PG). Last, cardiolipin synthase catalyzes the synthesis of cardiolipin by transferring a phosphatidyl group from a second CDP-diacylglycerol to PG. It requires a divalent metal cation cofactor.

References
PMID 3027100, PMID 3755721, PMID 3015943, PMID 1721057, PMID 16682971, PMID 16141072